SRR9205910.asm1 (Gibbons-Lab/2021_microbiome_course_data): Anaplerotic Reactions
Organism: an organism or community that the file does not name
5 reactions and 5 genes.
The model file names no subsystems; reactions are grouped by the subsystem or pathway that their identifiers have in BiGG, VMH, KEGG or MetaCyc, so a group may be only a fragment of its pathway.

reaction | equation | compartment | EC | gene rule | PMID
ME1: Malic enzyme (NAD) | L-Malate + NAD+ => CO2 + NADH + Pyruvate | cytosol | 1.1.1.38, 1.1.1.39 | k141_0_40 | -
ME2: Malic enzyme (NADP) | L-Malate + NADP+ => CO2 + NADPH + Pyruvate | cytosol | 1.1.1.40 | k141_0_40 | -
PPA: Inorganic diphosphatase | H2O + Diphosphate => H+ + 2 Phosphate | cytosol | 3.6.1.1 | k141_35_168 or k141_38_46 or k141_48_63 | -
PPA2: Inorganic triphosphatase | H2O + Inorganic triphosphate => H+ + Phosphate + Diphosphate | cytosol | 3.6.1.25 | k141_35_168 | -
PPCK: Phosphoenolpyruvate carboxykinase | ATP + Oxaloacetate => ADP + CO2 + Phosphoenolpyruvate | cytosol | 4.1.1.49 | k141_46_154 | -